# Taurine and hypotaurine metabolism - Treponema pallidum subsp. pertenue SamoaD
KEGG pathway tpm00430
Organism: Treponema pallidum subsp. pertenue SamoaD (Prokaryotes > Bacteria > Spirochaetota > Treponema)
Projected from a reference pathway through KEGG orthologs, so not all of it need apply to this organism.
Class: Metabolism > Metabolism of other amino acids

[Phosphate acetyltransferase-acetate kinase pathway, acetyl-CoA => acetate (module M00579, complete in this genome)]
1. Acetyl-CoA <=> Acetyl phosphate. Acetyl-CoA + Orthophosphate <=> CoA + Acetyl phosphate (R00230, EC 2.3.1.8). Catalysed by phosphate acetyltransferase: pta (TPESAMD_0094).
2. Acetyl phosphate <=> Acetate. ATP + Acetate <=> ADP + Acetyl phosphate (R00315, EC 2.7.2.1). Catalysed by acetate kinase: ackA (TPESAMD_0476).

[Modules complete in this genome]
- Phosphate acetyltransferase-acetate kinase pathway, acetyl-CoA => acetate (M00579)
